Glutathione metabolism in Escherichia coli O104 H4 str Ec11 4984
Subsystem of AGORA2 Escherichia coli O104 H4 str Ec11 4984, a genome-scale metabolic model of Escherichia coli O104 H4 str Ec11 4984, version 2.01. It holds 12 reactions and 24 genes.

1. Alanyl Aminopeptidase (Cys-Gly) (AMPTASECG), EC 3.4.11.1, 3.4.11.2, 3.4.11.23, 3.4.13.-, 3.4.13.18
   L-cysteinylglycine + Water -> L-cysteine + Glycine  (cytosol)
   Genes: (WP_001018194.1 or BAE68_RS19245) or BAE68_RS17550 or BAE68_RS06780 or BAE68_RS23475 or BAE68_RS19715 or BAE68_RS22935 or (BAE68_RS07465 or WP_000133582.1) or (BAE68_RS22935 or BAE68_RS18015)
   Rhea 28786; KEGG R00899; MetaNetX MNXR95828

2. Gamma-Glutamylcysteine Synthetase (GLUCYS), EC 6.3.2.2
   ATP + L-cysteine + L-glutamate -> ADP + gamma-L-Glutamyl-L-cysteine + proton + hydrogenphosphate  (cytosol)
   Genes: BAE68_RS08185 or WP_000611800.1 or WP_001130707.1
   Rhea 13288; KEGG R00894; MetaNetX MNXR100074

3. Glutathione Synthetase (GTHS), EC 6.3.2.3
   ATP + gamma-L-Glutamyl-L-cysteine + Glycine -> ADP + Reduced glutathione + proton + hydrogenphosphate  (cytosol)
   Genes: BAE68_RS09630 or WP_000593273.1
   Rhea 13560; KEGG R00497; MetaNetX MNXR100450

4. Glutathione: 15-HPETE oxidoreductase (GOR)
   15(S)-HPETE(1-) + 2 Reduced glutathione <-> Oxidized glutathione + Water + (15S)-15-Hydroxy-5,8,11-cis-13-trans-eicosatetraenoate  (cytosol)
   Genes: WP_001154183.1 or BAE68_RS02395

5. glutathione disulfide reductase (GTHRD), EC 1.8.1.7
   2 Reduced glutathione + Nicotinamide adenine dinucleotide phosphate <-> Oxidized glutathione + proton + Nicotinamide adenine dinucleotide phosphate - reduced  (cytosol)
   Genes: BAE68_RS12970 or WP_000160808.1
   MetaNetX MNXR2826

6. Glutathione Peroxidase (GTHP), EC 1.11.1.9
   2 Reduced glutathione + Hydrogen peroxide -> Oxidized glutathione + 2 Water  (cytosol)
   Genes: (BAE68_RS02395 or WP_001154183.1) or (WP_001154183.1 or BAE68_RS02395)
   MetaNetX MNXR2828

7. Glutathione:poly(4-glutamyl-cysteinyl)glycine 4-glutamylcysteinyltransferase (PGCGGCT)
   (gamma-Glutamylcysteine)n-glycine + Reduced glutathione <-> [Glu(-Cys)]n+1-Gly + Glycine  (cytosol)
   Genes: WP_000595090.1

8. 5-Oxoproline Amidohydrolase (ATP-Hydrolysing) (Ir) (OPAHir), EC 3.5.2.9
   5-oxoprolinate + ATP + 2 Water -> ADP + L-glutamate + proton + hydrogenphosphate  (cytosol)
   Genes: WP_000105559.1 or BAE68_RS09575
   MetaNetX MNXR33124

9. (5-Glutamyl)-peptide:amino-acid 5-glutamyltransferase (5GLUP5T1), EC 2.3.2.2
   L-3-Cyanoalanine + L-glutamate + proton <-> gamma-Glutamyl-beta-cyanoalanine + Water  (cytosol)
   Genes: BAE68_RS12550
   MetaNetX MNXR74185

10. (5-Glutamyl)-peptide:amino-acid 5-glutamyltransferase (5GLUP5T2), EC 2.3.2.2
   L-3-Cyanoalanine + L-glutamate + 2 proton -> gamma-Glutamyl-3-aminopropiononitrile + Carbon dioxide + Water  (cytosol)
   Genes: BAE68_RS12550
   MetaNetX MNXR79647

11. Gamma-glutamyltransferase (GGTA), EC 2.3.2.2
   L-cysteinylglycine + L-glutamate -> Reduced glutathione + Water  (cytosol)
   Genes: BAE68_RS12550
   MetaNetX MNXR31648

12. trypanothione:hydroperoxide oxidoreductase (TPTHOR)
   N1,N8-Bis(glutathionyl)spermidine + Hydroperoxide <-> Water + ROH + Trypanothione disulfide  (cytosol)
   Genes: WP_001068682.1

Genes: BAE68_RS12550, WP_001018194.1, BAE68_RS19245, BAE68_RS17550, BAE68_RS06780, BAE68_RS23475, BAE68_RS19715, BAE68_RS22935, BAE68_RS07465, WP_000133582.1, BAE68_RS18015, BAE68_RS08185, WP_000611800.1, WP_001130707.1, WP_001154183.1, BAE68_RS02395, BAE68_RS12970, WP_000160808.1, BAE68_RS09630, WP_000593273.1, WP_000105559.1, BAE68_RS09575, WP_000595090.1, WP_001068682.1